glyoxylatecycle, TCAcyclevariationIII(eukaryotic), TCAcyclevariationIV in an organism or community that the file does not name
Subsystem of PlantCoreMetabolism v1.3.0 (Toepfer-Lab/Anatomical_Constraints_C4), a genome-scale metabolic model of an organism or community that the file does not name. It holds 6 reactions.

1. ACONITATEDEHYDR-RXN:Aconitate hydratase (ACONITATEDEHYDR_RXN_c), EC 4.2.1.3
   Citrate <=> H2O + CIS-ACONITATE  (cytoplasm)

2. ACONITATEHYDR-RXN:NIL (ACONITATEHYDR_RXN_c), EC 4.2.1.3
   CIS-ACONITATE + H2O <=> THREO-DS-ISO-CITRATE  (cytoplasm)

3. CITSYN-RXN:Citrate (si)-synthase (CITSYN_RXN_x), EC 2.3.3.1
   H2O + OXALACETIC_ACID + ACETYL-COA => Citrate + H+ + CO-A  (peroxisome)

4. CITSYN-RXN:Citrate (si)-synthase (CITSYN_RXN_m), EC 2.3.3.1
   H2O + OXALACETIC_ACID + ACETYL-COA => Citrate + CO-A + H+  (mitochondrion)

5. ACONITATEDEHYDR-RXN:Aconitate hydratase (ACONITATEDEHYDR_RXN_m), EC 4.2.1.3
   Citrate <=> H2O + CIS-ACONITATE  (mitochondrion)

6. ACONITATEHYDR-RXN:NIL (ACONITATEHYDR_RXN_m), EC 4.2.1.3
   H2O + CIS-ACONITATE <=> THREO-DS-ISO-CITRATE  (mitochondrion)